One subsystem of SRR9274874.asm1 (Gibbons-Lab/2021_microbiome_course_data), a genome-scale metabolic model of an organism or community that the file does not name: 159 reactions and 94 genes.
The model file names no subsystems; reactions are grouped by the subsystem or pathway that their identifiers have in BiGG, VMH, KEGG or MetaCyc, so a group may be only a fragment of its pathway.

- 2-Phosphoglycolate [extracellular space] + H+ [extracellular space] <-> 2-Phosphoglycolate [cytosol] + H+ [cytosol]. 2 Phosphoglycolate transport inout via proton symport, no gene assigned.
- 3 methylbutanoic acid [cytosol] + H+ [cytosol] <-> 3 methylbutanoic acid [extracellular space] + H+ [extracellular space]. 3 methylbutanoic acid transport H symport, no gene assigned.
- Trans 4 Hydroxy L proline [extracellular space] <-> Trans 4 Hydroxy L proline [cytosol]. Trans-4-Hydroxy-L-proline transport (transport mechanism unknown - evidence from biolog data), no gene assigned.
- 5-Dehydro-D-gluconate [extracellular space] <-> 5-Dehydro-D-gluconate [cytosol]. 5-Dehydro-D-gluconate transport (transport mechanism unknown - evidence from biolog data), no gene assigned.
- 5-Methylthio-D-ribose [extracellular space] + H+ [extracellular space] -> 5-Methylthio-D-ribose [cytosol] + H+ [cytosol]. 5 Methylthio D ribose transport inout via proton symport, no gene assigned.
- Ala-Gln [extracellular space] + ATP [cytosol] + H2O [cytosol] -> ADP [cytosol] + Ala-Gln [cytosol] + H+ [cytosol] + Phosphate [cytosol]. Dipeptide transport via ABC system ala-gln, encoded by k141_40_12.
- L-alanylglycine [extracellular space] + ATP [cytosol] + H2O [cytosol] -> ADP [cytosol] + L-alanylglycine [cytosol] + H+ [cytosol] + Phosphate [cytosol]. Dipeptide transport via ABC system ala-gly, encoded by k141_40_12.
- Ala-His [extracellular space] + ATP [cytosol] + H2O [cytosol] -> ADP [cytosol] + Ala-His [cytosol] + H+ [cytosol] + Phosphate [cytosol]. Dipeptide transport via ABC system ala-his, encoded by k141_40_12.
- Ala-Leu [extracellular space] + ATP [cytosol] + H2O [cytosol] -> ADP [cytosol] + Ala-Leu [cytosol] + H+ [cytosol] + Phosphate [cytosol]. Dipeptide transport via ABC system ala-leu, encoded by k141_40_12.
- Ala-L-Thr-L [extracellular space] + ATP [cytosol] + H2O [cytosol] -> ADP [cytosol] + Ala-L-Thr-L [cytosol] + H+ [cytosol] + Phosphate [cytosol]. Dipeptide transport via ABC system ala-thr, encoded by k141_40_12.
- L-Alanine [extracellular space] + ATP [cytosol] + H2O [cytosol] -> ADP [cytosol] + L-Alanine [cytosol] + H+ [cytosol] + Phosphate [cytosol]. L-alanine transport via ABC system, encoded by k141_115_27 or k141_155_4 or k141_508_7 or k141_580_73.
- L-Arabinose [extracellular space] + H+ [extracellular space] -> L-Arabinose [cytosol] + H+ [cytosol]. L-arabinose transport via proton symport, encoded by k141_105_2 or k141_548_29.
- L-Asparagine [extracellular space] + H+ [extracellular space] -> L-Asparagine [cytosol] + H+ [cytosol]. L asparagine reversible transport via proton symport, encoded by k141_167_20.
- L-Aspartate [extracellular space] + ATP [cytosol] + H2O [cytosol] -> ADP [cytosol] + L-Aspartate [cytosol] + H+ [cytosol] + Phosphate [cytosol]. L-aspartate transport via ABC system (EC 3.6.3.21), encoded by k141_115_27 or k141_155_4 or k141_204_6 or k141_508_9 or k141_580_73.
- L-Aspartate [extracellular space] + H+ [extracellular space] -> L-Aspartate [cytosol] + H+ [cytosol]. L aspartate reversible transport via proton symport, encoded by k141_167_20.
- ATP [cytosol] + Biotin [extracellular space] + H2O [cytosol] -> ADP [cytosol] + Biotin [cytosol] + H+ [cytosol] + Phosphate [cytosol]. Biotin ABC transporter, encoded by k141_161_5.
- ATP [cytosol] + Calcium [cytosol] + H2O [cytosol] -> ADP [cytosol] + Calcium [extracellular space] + H+ [cytosol] + Phosphate [cytosol]. Calcium efflux  via ABC system (EC 3.6.3.8), encoded by k141_536_31.
- ATP [cytosol] + Cadmium [cytosol] + H2O [cytosol] -> ADP [cytosol] + Cadmium [extracellular space] + H+ [cytosol] + Phosphate [cytosol]. Cadmium transport out via ABC system (EC 3.6.3.3, 3.6.3.46), encoded by k141_496_86 or k141_536_17.
- ATP [cytosol] + Choline [extracellular space] + H2O [cytosol] -> ADP [cytosol] + Choline [cytosol] + H+ [cytosol] + Phosphate [cytosol]. Choline transport via ABC system, encoded by k141_588_7 or (k141_581_20 and k141_588_7).
- ATP [cytosol] + Choline sulfate [extracellular space] + H2O [cytosol] -> ADP [cytosol] + Choline sulfate [cytosol] + H+ [cytosol] + Phosphate [cytosol]. Choline sulfate transport in via ABC system, encoded by k141_588_7.
- CoA [extracellular space] <-> CoA [cytosol]. COAt, no gene assigned.
- ATP [cytosol] + L-Carnitine [extracellular space] + H2O [cytosol] -> ADP [cytosol] + L-Carnitine [cytosol] + H+ [cytosol] + Phosphate [cytosol]. L-carnitine transport via ABC system, encoded by k141_588_7.
- ATP [cytosol] + L-Cysteine [extracellular space] + H2O [cytosol] -> ADP [cytosol] + L-Cysteine [cytosol] + H+ [cytosol] + Phosphate [cytosol]. L-cysteine transport via ABC system (EC 3.6.3.21), encoded by k141_115_27 or k141_155_4 or k141_204_6 or k141_580_73.
- Chloride [extracellular space] <-> Chloride [cytosol]. Major Facilitator(MFS) TCDB:2.A.1.14.6, encoded by k141_199_7.
- D-Alanine [extracellular space] + H+ [extracellular space] -> D-Alanine [cytosol] + H+ [cytosol]. D-alanine transport via proton symport, encoded by k141_584_3.
- Dodecanoate (n-C12:0) [periplasm] + H+ [periplasm] -> Dodecanoate (n-C12:0) [cytosol] + H+ [cytosol]. Dodecanoate transport via proton symport, no gene assigned.
- Ala L asp L [extracellular space] + ATP [cytosol] + H2O [cytosol] -> ADP [cytosol] + Ala L asp L [cytosol] + H+ [cytosol] + Phosphate [cytosol]. Dipeptide transport via ABC system  ala asp, encoded by k141_40_12.
- ATP [cytosol] + Gly glu L [extracellular space] + H2O [cytosol] -> ADP [cytosol] + Gly glu L [cytosol] + H+ [cytosol] + Phosphate [cytosol]. Dipeptide transport via ABC system  gly glu, encoded by k141_40_12.
- ATP [cytosol] + H2O [cytosol] + Met L ala L C8H16N2O3S [extracellular space] -> ADP [cytosol] + H+ [cytosol] + Met L ala L C8H16N2O3S [cytosol] + Phosphate [cytosol]. Dipeptide transport via ABC system  met ala, encoded by k141_40_12.
- ATP [cytosol] + Gly asp L [extracellular space] + H2O [cytosol] -> ADP [cytosol] + Gly asp L [cytosol] + H+ [cytosol] + Phosphate [cytosol]. Dipeptide transport via ABC system  gly asp, encoded by k141_40_12.
- ATP [cytosol] + Gly pro L C7H12N2O3 [extracellular space] + H2O [cytosol] -> ADP [cytosol] + Gly pro L C7H12N2O3 [cytosol] + H+ [cytosol] + Phosphate [cytosol]. Dipeptide transport via ABC system  gly pro L, encoded by k141_40_12.
- ATP [cytosol] + Cys Gly [extracellular space] + H2O [cytosol] -> ADP [cytosol] + Cys Gly [cytosol] + H+ [cytosol] + Phosphate [cytosol]. Dipeptide transport via ABC system  cgly, encoded by k141_40_12.
- Ala L glu L [extracellular space] + ATP [cytosol] + H2O [cytosol] -> ADP [cytosol] + Ala L glu L [cytosol] + H+ [cytosol] + Phosphate [cytosol]. Dipeptide transport via ABC system  ala glu, encoded by k141_40_12.
- ATP [cytosol] + Gly asn L [extracellular space] + H2O [cytosol] -> ADP [cytosol] + Gly asn L [cytosol] + H+ [cytosol] + Phosphate [cytosol]. Dipeptide transport via ABC system  gly asn, encoded by k141_40_12.
- 5'-deoxyribose [cytosol] -> 5'-deoxyribose [extracellular space]. 5-Deoxy-D-ribose transport by diffusion, no gene assigned.
- H+ [extracellular space] + D-Serine [extracellular space] -> H+ [cytosol] + D-Serine [cytosol]. D-serine transport via proton symport, encoded by k141_584_3.
- 1-deoxy-D-xylulose [extracellular space] <-> 1-deoxy-D-xylulose [periplasm]. 1-deoxy-d-xyluose transport, no gene assigned.
- ATP [cytosol] + Fe2+ [extracellular space] + H2O [cytosol] -> ADP [cytosol] + Fe2+ [cytosol] + H+ [cytosol] + Phosphate [cytosol]. Iron (II) transport via ABC system, encoded by k141_163_3 or k141_321_13 or k141_321_14 or k141_347_9 or (k141_105_35 and k141_321_13).
- ATP [cytosol] + Iron (Fe3+) [extracellular space] + H2O [cytosol] -> ADP [cytosol] + Iron (Fe3+) [cytosol] + H+ [cytosol] + Phosphate [cytosol]. Iron (III) transport via ABC system (EC 3.6.3.30), encoded by k141_105_34 or k141_239_117 or k141_307_83 or k141_321_14 or k141_602_11 or (k141_307_83 and k141_307_84) or (k141_307_83 and k141_321_13) or (k141_307_84 and k141_321_14) or (k141_312_13 and k141_321_14) or (k141_321_13 and k141_321_14).
- ATP [cytosol] + 2 Citrate [extracellular space] + Iron (Fe3+) [extracellular space] + H2O [cytosol] -> ADP [cytosol] + 2 Citrate [cytosol] + Iron (Fe3+) [cytosol] + H+ [cytosol] + Phosphate [cytosol]. Iron  III  dicitrate transport via ABC system, encoded by k141_239_68 or (k141_105_34 and k141_105_35) or (k141_105_34 and k141_321_14) or (k141_105_35 and k141_50_3) or (k141_307_83 and k141_50_3) or (k141_321_14 and k141_50_3).
- D-Fructose [periplasm] + H+ [periplasm] -> D-Fructose [cytosol] + H+ [cytosol]. D-fructose transport in via proton symport (periplasm), encoded by k141_105_2.
- D-Galactonate [extracellular space] + H+ [extracellular space] -> D-Galactonate [cytosol] + H+ [cytosol]. D-galactonate transport via proton symport, reversible, encoded by k141_485_15.
- D Galactarate [extracellular space] + H+ [extracellular space] -> D Galactarate [cytosol] + H+ [cytosol]. Galactarate transport in via proton symport, no gene assigned.
- ATP [cytosol] + Galactomannan(n=4 repeat units mannose, alpha-1,4 man) [extracellular space] + H2O [cytosol] -> ADP [cytosol] + Galactomannan(n=4 repeat units mannose, alpha-1,4 man) [cytosol] + H+ [cytosol] + Phosphate [cytosol]. Galactomannan transport via ABC system, encoded by k141_508_9.
- ATP [cytosol] + Galactomannan(n=6 repeat units mannose, alpha-1,4 man) [extracellular space] + H2O [cytosol] -> ADP [cytosol] + Galactomannan(n=6 repeat units mannose, alpha-1,4 man) [cytosol] + H+ [cytosol] + Phosphate [cytosol]. Galactomannan transport via ABC system, encoded by k141_508_9.
- Galactitol [extracellular space] + Phosphoenolpyruvate [cytosol] -> Galactitol 1-phosphate [cytosol] + Pyruvate [cytosol]. Galactitol transport via PEP:Pyr PTS, encoded by k141_314_11.
- D-Galacturonate [extracellular space] + H+ [extracellular space] -> D-Galacturonate [cytosol] + H+ [cytosol]. D-galacturonate transport via proton symport, reversible, encoded by k141_314_9 or k141_485_15.
- D-Galactose [extracellular space] + H+ [extracellular space] -> D-Galactose [cytosol] + H+ [cytosol]. D galactose transport in via proton symport, encoded by k141_105_2 or k141_49_50.
- ATP [cytosol] + Glucomannan (n=4 repeat units, glc beta-1,4 man) [extracellular space] + H2O [cytosol] -> ADP [cytosol] + Glucomannan (n=4 repeat units, glc beta-1,4 man) [cytosol] + H+ [cytosol] + Phosphate [cytosol]. Glucomannan transport via ABC system, encoded by k141_508_9.
- ATP [cytosol] + Glucomannan (n=6 repeat units, glc beta-1,4 man) [extracellular space] + H2O [cytosol] -> ADP [cytosol] + Glucomannan (n=6 repeat units, glc beta-1,4 man) [cytosol] + H+ [cytosol] + Phosphate [cytosol]. Glucomannan transport via ABC system, encoded by k141_508_9.
- D-Gluconate [extracellular space] + H+ [extracellular space] -> D-Gluconate [cytosol] + H+ [cytosol]. D-gluconate transport via proton symport, reversible, encoded by k141_176_7.
- D-Glucuronate [extracellular space] + H+ [extracellular space] -> D-Glucuronate [cytosol] + H+ [cytosol]. D-glucuronate transport via proton symport, reversible, encoded by k141_314_9 or k141_485_15.
- ATP [cytosol] + L-Glutamine [extracellular space] + H2O [cytosol] -> ADP [cytosol] + L-Glutamine [cytosol] + H+ [cytosol] + Phosphate [cytosol]. L-glutamine transport via ABC system (EC 3.6.3.21), encoded by k141_115_27 or k141_155_4 or k141_204_6 or k141_414_34 or k141_580_73.
- ATP [cytosol] + Beta-1,3/1,4-glucan (Barley, n=6, Glc beta1->3,4 Glc) [extracellular space] + H2O [cytosol] -> ADP [cytosol] + Beta-1,3/1,4-glucan (Barley, n=6, Glc beta1->3,4 Glc) [cytosol] + H+ [cytosol] + Phosphate [cytosol]. Glucan transport via ATP transporter, no gene assigned.
- ATP [cytosol] + Beta-1,3/1,4-glucan (Barley, n=4, Glc beta1->3,4 Glc) [extracellular space] + H2O [cytosol] -> ADP [cytosol] + Beta-1,3/1,4-glucan (Barley, n=4, Glc beta1->3,4 Glc) [cytosol] + H+ [cytosol] + Phosphate [cytosol]. Glucan transport via ATP transporter, no gene assigned.
- ATP [cytosol] + L-Glutamate [extracellular space] + H2O [cytosol] -> ADP [cytosol] + L-Glutamate [cytosol] + H+ [cytosol] + Phosphate [cytosol]. L-glutamate transport via ABC system (EC 3.6.3.21), encoded by k141_115_27 or k141_155_4 or k141_204_6 or k141_414_34 or k141_508_9 or k141_580_73.
- L-Glutamate [extracellular space] + Sodium [extracellular space] -> L-Glutamate [cytosol] + Sodium [cytosol]. Na+/glutamate symport, encoded by k141_22_2.
- Glycerol 3-phosphate [extracellular space] + H+ [extracellular space] -> Glycerol 3-phosphate [cytosol] + H+ [cytosol]. Glycerol 3 phosphate transport in via proton symport, encoded by k141_206_47.
- ATP [cytosol] + Glycine betaine [extracellular space] + H2O [cytosol] -> ADP [cytosol] + Glycine betaine [cytosol] + H+ [cytosol] + Phosphate [cytosol]. Glycine betaine transport via ABC system, encoded by k141_588_7 or (k141_581_20 and k141_588_7) or (k141_588_6 and k141_588_7) or (k141_588_5 and k141_588_6 and k141_588_7).
- ATP [cytosol] + Gly-Cys [extracellular space] + H2O [cytosol] -> ADP [cytosol] + Gly-Cys [cytosol] + Phosphate [cytosol]. Gly-Cys ABC transporters, encoded by k141_40_12.
- ATP [cytosol] + Gly-Gln [extracellular space] + H2O [cytosol] -> ADP [cytosol] + Gly-Gln [cytosol] + H+ [cytosol] + Phosphate [cytosol]. Dipeptide transport via ABC system gly-gln, encoded by k141_40_12.
- ATP [cytosol] + Glycine-glycine-glutamine tripeptide [extracellular space] + H2O [cytosol] -> ADP [cytosol] + Glycine-glycine-glutamine tripeptide [cytosol] + H+ [cytosol] + Phosphate [cytosol]. Tripeptide transport, encoded by k141_40_12.
- ATP [cytosol] + Gly-Leu [extracellular space] + H2O [cytosol] -> ADP [cytosol] + Gly-Leu [cytosol] + Phosphate [cytosol]. Gly-Leu ABC transporters, encoded by k141_40_12.
- ATP [cytosol] + Gly-Met [extracellular space] + H2O [cytosol] -> ADP [cytosol] + Gly-Met [cytosol] + H+ [cytosol] + Phosphate [cytosol]. Dipeptide transport via ABC system gly-met, encoded by k141_40_12.
- ATP [cytosol] + Gly-Phe [extracellular space] + H2O [cytosol] -> ADP [cytosol] + Gly-Phe [cytosol] + Phosphate [cytosol]. Gly-Phe ABC transporters, encoded by k141_40_12.
- ATP [cytosol] + Gly-Tyr [extracellular space] + H2O [cytosol] -> ADP [cytosol] + Gly-Tyr [cytosol] + Phosphate [cytosol]. Gly-Try ABC transporters, encoded by k141_40_12.
- ATP [cytosol] + Glycine [periplasm] + H2O [cytosol] -> ADP [cytosol] + Glycine [cytosol] + H+ [cytosol] + Phosphate [cytosol]. Glycine transport via ABC system, encoded by k141_204_6 or k141_22_29.
- ATP [cytosol] + Reduced glutathione [extracellular space] + H2O [cytosol] -> ADP [cytosol] + Reduced glutathione [cytosol] + H+ [cytosol] + Phosphate [cytosol]. Glutathione transport, encoded by k141_204_6.
- Hydrogen sulfide [cytosol] <-> Hydrogen sulfide [extracellular space]. H2s transport (diffusion), spontaneous (no gene).
- ATP [cytosol] + H2O [cytosol] + Bicarbonate [extracellular space] -> ADP [cytosol] + H+ [cytosol] + Bicarbonate [cytosol] + Phosphate [cytosol]. Bicarbonate transport via ABC, encoded by k141_567_19.
- ATP [cytosol] + H2O [cytosol] + Protoheme [extracellular space] -> ADP [cytosol] + H+ [cytosol] + Protoheme [cytosol] + Phosphate [cytosol]. Heme transport via ABC system (EC 3.6.3.41), encoded by k141_105_35.
- ATP [cytosol] + H2O [cytosol] + L-Histidine [extracellular space] -> ADP [cytosol] + H+ [cytosol] + L-Histidine [cytosol] + Phosphate [cytosol]. L-histidine transport via ABC system (EC 3.6.3.21), encoded by k141_115_27 or k141_155_4 or k141_508_9 or k141_580_73.
- 4-Amino-5-hydroxymethyl-2-methylpyrimidine [extracellular space] + ATP [cytosol] + H2O [cytosol] -> 4-Amino-5-hydroxymethyl-2-methylpyrimidine [cytosol] + ADP [cytosol] + H+ [cytosol] + Phosphate [cytosol]. Hydroxymethl pyrimidine phosphate ABC transport, encoded by k141_511_12.
- Sodium [extracellular space] + Succinate [extracellular space] -> Sodium [cytosol] + Succinate [cytosol]. Na+/succinate symporter, encoded by k141_239_31.
- 4-Hydroxyphenylacetate [extracellular space] + H+ [extracellular space] -> 4-Hydroxyphenylacetate [cytosol] + H+ [cytosol]. Ydroxyphenylacetate transport in via proton symporter, no gene assigned.
- ATP [cytosol] + H2O [cytosol] + L-Isoleucine [extracellular space] -> ADP [cytosol] + H+ [cytosol] + L-Isoleucine [cytosol] + Phosphate [cytosol]. L-isoleucine transport via ABC system, encoded by k141_115_27 or k141_155_4 or k141_508_7 or k141_580_73.
- ATP [cytosol] + H2O [cytosol] + Myo-Inositol [extracellular space] -> ADP [cytosol] + H+ [cytosol] + Myo-Inositol [cytosol] + Phosphate [cytosol]. Inositol transport in via ABC transport, encoded by k141_602_11.
- H+ [extracellular space] + Myo-Inositol [extracellular space] -> H+ [cytosol] + Myo-Inositol [cytosol]. Inositol transport in via proton symport, encoded by k141_105_2 or k141_150_1.
- L-Cysteate [extracellular space] + ATP [cytosol] + H2O [cytosol] -> L-Cysteate [cytosol] + ADP [cytosol] + H+ [cytosol] + Phosphate [cytosol]. Cysteate transport via ABC system, encoded by k141_163_3.
- ATP [cytosol] + H2O [cytosol] + L-Leucine [extracellular space] -> ADP [cytosol] + H+ [cytosol] + L-Leucine [cytosol] + Phosphate [cytosol]. L-leucine transport via ABC system, encoded by k141_115_27 or k141_155_4 or k141_508_7 or k141_580_73.
- L-Leucine [periplasm] + Sodium [periplasm] <-> L-Leucine [cytosol] + Sodium [cytosol]. L-leucine transport in via sodium symport, no gene assigned.
- H+ [extracellular space] + Lipoate [extracellular space] -> H+ [cytosol] + Lipoate [cytosol]. Lipoate transport via proton symport, encoded by k141_562_4.
- ATP [cytosol] + H2O [cytosol] + Laminaribiose [extracellular space] -> ADP [cytosol] + H+ [cytosol] + Laminaribiose [cytosol] + Phosphate [cytosol]. Laminoribiose transport via ABC-transporter, no gene assigned.
- ATP [cytosol] + H2O [cytosol] + Lysine-glutamine-glycine tripeptide [extracellular space] -> ADP [cytosol] + H+ [cytosol] + Lysine-glutamine-glycine tripeptide [cytosol] + Phosphate [cytosol]. Tripeptide transport, encoded by k141_40_12.
- D-Malate [extracellular space] <-> D-Malate [cytosol]. D-Malate transport (transport mechanism unknown - evidence from biolog data), no gene assigned.
- H+ [extracellular space] + L-Malate [extracellular space] -> H+ [cytosol] + L-Malate [cytosol]. L malate reversible transport via proton symport, encoded by k141_167_20.
- L-Malate [extracellular space] + Sodium [extracellular space] -> L-Malate [cytosol] + Sodium [cytosol]. Namalate symporter, encoded by k141_239_31.
- ATP [cytosol] + H2O [cytosol] + Mannotetraose [extracellular space] -> ADP [cytosol] + H+ [cytosol] + Mannotetraose [cytosol] + Phosphate [cytosol]. Mannotetraose transport via ABC transporter, no gene assigned.
- ATP [cytosol] + H2O [cytosol] + L methionine R oxide [extracellular space] -> ADP [cytosol] + H+ [cytosol] + L methionine R oxide [cytosol] + Phosphate [cytosol]. L methionine R oxide transport via ABC system, encoded by k141_588_7.
- ATP [cytosol] + H2O [cytosol] + L Methionine S oxide [extracellular space] -> ADP [cytosol] + H+ [cytosol] + L Methionine S oxide [cytosol] + Phosphate [cytosol]. L methionine S oxide transport via ABC system, encoded by k141_588_7.
- ATP [cytosol] + H2O [cytosol] + L-Methionine [extracellular space] -> ADP [cytosol] + H+ [cytosol] + L-Methionine [cytosol] + Phosphate [cytosol]. L-methionine transport via ABC system, encoded by k141_115_27 or k141_155_4 or k141_485_41 or k141_580_73 or k141_581_20 or k141_588_7.
- Fumarate [extracellular space] + Sodium [extracellular space] -> Fumarate [cytosol] + Sodium [cytosol]. Na+/fumarate symporter, encoded by k141_239_31.
- ATP [cytosol] + H2O [cytosol] + Methanesulfonate [extracellular space] -> ADP [cytosol] + H+ [cytosol] + Methanesulfonate [cytosol] + Phosphate [cytosol]. Methanesulfonate transport via ABC system, encoded by k141_163_3.
- 4 H+ [cytosol] + Sodium [cytosol] + NADH [cytosol] + Ubiquinone-8 [cytosol] -> 3 H+ [periplasm] + Sodium [periplasm] + NAD+ [cytosol] + Ubiquinol-8 [cytosol]. NADH: quinone oxidoreductas, NQR-type, encoded by k141_496_106 and k141_496_107 and k141_496_108 and k141_496_110.
- Potassium [periplasm] + Sodium [periplasm] -> Potassium [cytosol] + Sodium [cytosol]. Potassium/sodium symport system (periplasm), encoded by k141_416_63.
- Potassium [extracellular space] <-> Potassium [cytosol]. Potassium transport via uniport (facilitated diffusion), encoded by k141_485_86.
- Potassium [cytosol] + Sodium [extracellular space] -> Potassium [extracellular space] + Sodium [cytosol]. NAKtr, encoded by k141_105_128.
- ATP [cytosol] + H2O [cytosol] + Potassium [extracellular space] -> ADP [cytosol] + H+ [cytosol] + Potassium [cytosol] + Phosphate [cytosol]. Potassium ABC transporter (EC 3.6.3.10, 3.6.3.12), encoded by k141_289_10 or k141_602_18 or k141_602_19 or (k141_602_17 and k141_602_18 and k141_602_19).
- 2 H+ [extracellular space] + Sodium [cytosol] -> 2 H+ [cytosol] + Sodium [extracellular space]. Sodium proton antiporter (H:NA is 2), encoded by k141_197_6 or k141_528_15 or (k141_197_6 and k141_43_14).
- H+ [periplasm] + Ammonium [periplasm] -> H+ [cytosol] + Ammonium [cytosol]. Ammonia ireversible transport (periplasm), encoded by k141_239_26.
- Oxalate [extracellular space] <-> Oxalate [cytosol]. OXAt_1, no gene assigned.
- Pimelate [extracellular space] -> Pimelate [cytosol]. PIMEtr, no gene assigned.
- ATP [cytosol] + H2O [cytosol] + Phosphate [extracellular space] -> ADP [cytosol] + H+ [cytosol] + 2 Phosphate [cytosol]. Phosphate transport via ABC system (EC 3.6.3.27), encoded by k141_201_12 or k141_201_13 or k141_201_14 or k141_416_31 or (k141_201_12 and k141_201_13) or (k141_201_12 and k141_201_13 and k141_201_14) or (k141_201_12 and k141_201_13 and k141_201_15) or (k141_201_12 and k141_201_14 and k141_201_15) or (k141_201_12 and k141_201_14 and k141_441_11) or (k141_201_12 and k141_201_13 and k141_201_14 and k141_201_15).
- 3 Sodium [extracellular space] + Phosphate [extracellular space] -> 3 Sodium [cytosol] + Phosphate [cytosol]. Phosphate transport in/out via three Na+ symporter, encoded by k141_536_28.
- H2O [cytosol] + Sodium [cytosol] + Diphosphate [cytosol] -> H+ [cytosol] + Sodium [extracellular space] + 2 Phosphate [cytosol]. Inorganic diphosphatase (sodium translocation), encoded by k141_217_35.
- Propanoyl phosphate [extracellular space] <-> Propanoyl phosphate [cytosol]. Propanoyl phosphate transport (transport mechanism unknown - evidence from biolog data), no gene assigned.
- ATP [cytosol] + H2O [cytosol] + Diphosphate [extracellular space] -> ADP [cytosol] + H+ [cytosol] + Phosphate [cytosol] + Diphosphate [cytosol]. Diphosphate transport in via ABC system, encoded by k141_201_12 and k141_201_14 and k141_201_15.
- H+ [extracellular space] + Diphosphate [extracellular space] -> H+ [cytosol] + Diphosphate [cytosol]. Diphosphate transporter,, encoded by k141_416_31.
- ATP [cytosol] + H2O [cytosol] + L-Proline [extracellular space] -> ADP [cytosol] + H+ [cytosol] + Phosphate [cytosol] + L-Proline [cytosol]. L-proline transport via ABC system, encoded by k141_115_27 or k141_155_4 or k141_580_73 or (k141_588_6 and k141_588_7) or (k141_588_5 and k141_588_6 and k141_588_7).
- ATP [cytosol] + H2O [cytosol] + Putrescine [extracellular space] -> ADP [cytosol] + H+ [cytosol] + Phosphate [cytosol] + Putrescine [cytosol]. Putrescine transport via ABC system (EC 3.6.3.31), encoded by k141_239_117 or k141_307_84 or (k141_239_115 and k141_239_117) or (k141_239_116 and k141_239_117) or (k141_239_114 and k141_239_115 and k141_239_117) or (k141_239_115 and k141_239_116 and k141_239_117) or (k141_239_114 and k141_239_115 and k141_239_116 and k141_239_117).
- Agmatine [periplasm] + Putrescine [cytosol] <-> Agmatine [cytosol] + Putrescine [periplasm]. Agmatine/putrescine antiporter (periplasm), no gene assigned.
- H+ [extracellular space] + Raffinose [extracellular space] -> H+ [cytosol] + Raffinose [cytosol]. Raffinose transport in via proton symport, no gene assigned.
- H+ [extracellular space] + Riboflavin C17H20N4O6 [extracellular space] -> H+ [cytosol] + Riboflavin C17H20N4O6 [cytosol]. Riboflavin transport in via proton symport, encoded by k141_161_5.
- Salicylate [extracellular space] <-> Salicylate [cytosol]. SALCt, no gene assigned.
- ATP [cytosol] + H2O [cytosol] + Serine-glutamine-glycine tripeptide [extracellular space] -> ADP [cytosol] + H+ [cytosol] + Phosphate [cytosol] + Serine-glutamine-glycine tripeptide [cytosol]. Tripeptide transport, encoded by k141_40_12.
- ATP [cytosol] + H2O [cytosol] + L-Serine [periplasm] -> ADP [cytosol] + H+ [cytosol] + Phosphate [cytosol] + L-Serine [cytosol]. L-serine transport via ABC system (periplasm), encoded by k141_22_29.
- ATP [cytosol] + H2O [cytosol] + Iron bound extracellular staphyloferrin B [extracellular space] -> ADP [cytosol] + Fe2+ [cytosol] + H+ [cytosol] + Phosphate [cytosol] + Staphyloferrin B [cytosol]. Siderophore Mediated Iron Acquisition: Staphyloferrin A transport via ABC, encoded by k141_321_13.
- Staphyloferrin B [cytosol] -> Staphyloferrin B [extracellular space]. STFRNBt, no gene assigned.
- ATP [cytosol] + H2O [cytosol] + Iron bound extracellular staphyloferrin A [extracellular space] -> ADP [cytosol] + Fe2+ [cytosol] + H+ [cytosol] + Phosphate [cytosol] + Staphyloferrin A [cytosol]. Siderophore Mediated Iron Acquisition: Staphyloferrin B transport via ABC, encoded by k141_105_35 and k141_321_13.
- ATP [cytosol] + H2O [cytosol] + Staphyloferrin A [cytosol] -> ADP [cytosol] + H+ [cytosol] + Phosphate [cytosol] + Staphyloferrin A [extracellular space]. Siderophore Mediated Iron Acquisition: Staphyloferrin A export, encoded by k141_321_13.
- H+ [extracellular space] + Sulfate [extracellular space] -> H+ [cytosol] + Sulfate [cytosol]. Sulfate transport in via proton symport, encoded by k141_183_33.
- ATP [cytosol] + H2O [cytosol] + Spermidine [extracellular space] -> ADP [cytosol] + H+ [cytosol] + Phosphate [cytosol] + Spermidine [cytosol]. Spermidine transport via ABC system (EC 3.6.3.31), encoded by k141_239_115 or k141_239_117 or (k141_239_115 and k141_239_117) or (k141_239_116 and k141_239_117) or (k141_239_114 and k141_239_115 and k141_239_117) or (k141_239_115 and k141_239_116 and k141_239_117).
- ATP [cytosol] + H2O [cytosol] + Sulfate [extracellular space] -> ADP [cytosol] + H+ [cytosol] + Phosphate [cytosol] + Sulfate [cytosol]. Sulfate transport via ABC system (EC 3.6.3.25), encoded by k141_183_33 or k141_485_33 or k141_508_9.
- Sulfur [extracellular space] <-> Sulfur [cytosol]. Sulfur diffusion, spontaneous (no gene).
- D-tartrate [extracellular space] <-> D-tartrate [cytosol]. D-tartrate transport (transport mechanism unknown - evidence from biolog data), no gene assigned.
- ATP [cytosol] + H2O [cytosol] + Taurine [extracellular space] -> ADP [cytosol] + H+ [cytosol] + Phosphate [cytosol] + Taurine [cytosol]. Taurine transport via ABC system (EC 3.6.3.36), encoded by k141_163_3.
- ATP [cytosol] + H2O [cytosol] + Thiamin [extracellular space] -> ADP [cytosol] + H+ [cytosol] + Phosphate [cytosol] + Thiamin [cytosol]. Thiamine transport via ABC system, encoded by k141_511_12.
- H+ [extracellular space] + Urate [extracellular space] -> H+ [cytosol] + Urate [cytosol]. Urate permease, encoded by k141_414_42 or k141_584_7.
- H+ [extracellular space] + Uracil [extracellular space] -> H+ [cytosol] + Uracil [cytosol]. Uracil transport in via proton symport, encoded by k141_414_42 or k141_584_7.
- ATP [cytosol] + H2O [cytosol] + L-Valine [extracellular space] -> ADP [cytosol] + H+ [cytosol] + Phosphate [cytosol] + L-Valine [cytosol]. L-valine transport via ABC system, encoded by k141_115_27 or k141_155_4 or k141_508_7 or k141_580_73.
- H+ [extracellular space] + Xanthine [extracellular space] -> H+ [cytosol] + Xanthine [cytosol]. Xanthine transport in via proton symport, encoded by k141_414_42 or k141_584_7.
- ATP [cytosol] + H2O [cytosol] + Xylotriose [extracellular space] -> ADP [cytosol] + H+ [cytosol] + Phosphate [cytosol] + Xylotriose [cytosol]. Xylotriose ABC transport, encoded by k141_567_19.
- ATP [cytosol] + H2O [cytosol] + Xylan (4 backbone units, 1 glcur side chain) [extracellular space] -> ADP [cytosol] + H+ [cytosol] + Phosphate [cytosol] + Xylan (4 backbone units, 1 glcur side chain) [cytosol]. Oligo-xylan ABC transport, encoded by k141_567_19.
- ATP [cytosol] + H2O [cytosol] + Xylobiose [extracellular space] -> ADP [cytosol] + H+ [cytosol] + Phosphate [cytosol] + Xylobiose [cytosol]. Xylobiose ABC transport, encoded by k141_567_19.
- ATP [cytosol] + H2O [cytosol] + D-Xylose [extracellular space] -> ADP [cytosol] + H+ [cytosol] + Phosphate [cytosol] + D-Xylose [cytosol]. D-xylose transport via ABC system, encoded by k141_239_7 or k141_567_19.
- H+ [extracellular space] + D-Xylose [extracellular space] -> H+ [cytosol] + D-Xylose [cytosol]. D-xylose transport in via proton symport, encoded by k141_105_2.
- ATP [cytosol] + H2O [cytosol] + Zinc [extracellular space] -> ADP [cytosol] + H+ [cytosol] + Phosphate [cytosol] + Zinc [cytosol]. Zinc transport via ABC system (EC 3.6.3.5), encoded by k141_50_3 or k141_536_17 or k141_580_83 or (k141_385_64 and k141_50_3).
- Folate [extracellular space] -> Folate [cytosol]. Facilitated diffusion, encoded by k141_161_5.
- R Acetoin [extracellular space] + ATP [cytosol] + H2O [cytosol] -> R Acetoin [cytosol] + ADP [cytosol] + H+ [cytosol] + Phosphate [cytosol]. Acetoin transport via ABC system, encoded by k141_485_41 or (k141_200_22 and k141_414_34).
- R Acetoin [cytosol] + ATP [cytosol] + H2O [cytosol] -> R Acetoin [extracellular space] + ADP [cytosol] + H+ [cytosol] + Phosphate [cytosol]. Acetoin efflux  via ABC system, encoded by k141_200_22 and k141_414_34.
- Co2+ [cytosol] <-> Co2+ [extracellular space]. Cobalt (Co+2) transport via diffusion (extracellular to cytoplasm), encoded by k141_206_20 or k141_217_38.
- ATP [cytosol] + Co2+ [extracellular space] + H2O [cytosol] -> ADP [cytosol] + Co2+ [cytosol] + H+ [cytosol] + Phosphate [cytosol]. Cobalt transport via ABC system, encoded by k141_161_5 or k141_496_140 or k141_580_83.
- ATP [cytosol] + Copper [extracellular space] + H2O [cytosol] -> ADP [cytosol] + Copper [cytosol] + H+ [cytosol] + Phosphate [cytosol]. Copper transport via ABC system (EC 3.6.3.4), encoded by k141_496_86.
- ATP [cytosol] + Copper [cytosol] + H2O [cytosol] -> ADP [cytosol] + Copper [extracellular space] + H+ [cytosol] + Phosphate [cytosol]. Copper export via ATPase (EC 3.6.3.4), encoded by k141_496_86.
- L-Lactate [extracellular space] <-> L-Lactate [cytosol]. LACLt2, encoded by k141_311_10.
- 2 H+ [extracellular space] + L-Lactate [cytosol] + L-Malate [extracellular space] + Sodium [cytosol] -> 2 H+ [cytosol] + L-Lactate [extracellular space] + L-Malate [cytosol] + Sodium [extracellular space]. Malate HNa lactate antiporter, encoded by k141_43_14.
- ATP [cytosol] + H2O [cytosol] + D-Methionine [extracellular space] -> ADP [cytosol] + H+ [cytosol] + D-Methionine [cytosol] + Phosphate [cytosol]. D-methionine transport via ABC system, encoded by k141_485_41 or k141_581_20 or k141_588_7 or (k141_508_9 and k141_588_6).
- H+ [extracellular space] + D-Methionine [cytosol] -> H+ [cytosol] + D-Methionine [extracellular space]. Methionine antiporter, encoded by k141_239_100.
- ATP [cytosol] + H2O [cytosol] + Magnesium [extracellular space] -> ADP [cytosol] + H+ [cytosol] + Magnesium [cytosol] + Phosphate [cytosol]. Magnesium transport via ABC system (EC 3.6.3.2), encoded by k141_217_38 or k141_322_18.
- Magnesium [cytosol] <-> Magnesium [extracellular space]. Magnesium transport in/out via permease (no H+), encoded by k141_206_20 or k141_217_38 or k141_485_84 or k141_497_7.
- ATP [cytosol] + H2O [cytosol] + Manganese [extracellular space] -> ADP [cytosol] + H+ [cytosol] + Manganese [cytosol] + Phosphate [cytosol]. Manganese transport via ABC system (EC 3.6.3.35), encoded by k141_40_10 or k141_50_3 or (k141_385_64 and k141_50_3).
- 2 H+ [extracellular space] + Manganese [cytosol] -> 2 H+ [cytosol] + Manganese [extracellular space]. Mn2t, encoded by k141_582_7.
- H+ [extracellular space] + Manganese [extracellular space] -> H+ [cytosol] + Manganese [cytosol]. Manganese transport in via proton symport, encoded by k141_582_7.
- ATP [cytosol] + H2O [cytosol] + Molybdate [extracellular space] -> ADP [cytosol] + H+ [cytosol] + Molybdate [cytosol] + Phosphate [cytosol]. Molybdate transport via ABC system (EC 3.6.3.29), encoded by k141_297_25 or (k141_163_3 and k141_239_115).
- ATP [cytosol] + H2O [cytosol] + Molybdate [cytosol] -> ADP [cytosol] + H+ [cytosol] + Molybdate [extracellular space] + Phosphate [cytosol]. T06232b (EC 3.6.3.29), encoded by k141_163_3 and k141_239_115.
- ATP [cytosol] + H2O [cytosol] + Nickel [extracellular space] -> ADP [cytosol] + H+ [cytosol] + Nickel [cytosol] + Phosphate [cytosol]. Nickel transport via ABC system (EC 3.6.3.24), encoded by k141_204_6.
- Nickel [cytosol] <-> Nickel [extracellular space]. Nickel transport in/out via permease(noH+), encoded by k141_206_20.
- ATP [cytosol] + H2O [cytosol] + D-Ribose [extracellular space] -> ADP [cytosol] + H+ [cytosol] + Phosphate [cytosol] + D-Ribose [cytosol]. D-ribose transport via ABC system (EC 3.6.3.17), encoded by k141_161_5 or k141_217_28 or k141_239_7.
- ATP [cytosol] + H2O [cytosol] + D-Ribose [cytosol] -> ADP [cytosol] + H+ [cytosol] + Phosphate [cytosol] + D-Ribose [extracellular space]. D ribose transport out via ABC system, encoded by k141_217_28.

Subsystem: Transport